One subsystem of Genome-scale model of Yarrowia lipolytica W29 (yhong075-sketch/iyali26_gem), a genome-scale metabolic model of Yarrowia lipolytica: 3 reactions and 8 genes.

- H2O + NAD+ + Omega hydroxy dodecanoate (n-C12:0) -> Ps hs 18 1 18 1 + NADH + Dodecanedioic Acid in the cytoplasm. Aldehyde dehydrogenase (hydroxy-dodecanoate), encoded by COBRAProtein948 and COBRAProtein949 and COBRAProtein947 and COBRAProtein950.
- Ps hs 18 1 18 1 + NADPH + Oxypurinol + Urate -> H2O + NADP+ + Omega hydroxy dodecanoate (n-C12:0) in the cytoplasm. Dodecanoate hydroxylase, encoded by COBRAProtein940 and COBRAProtein945 and COBRAProtein263.
- Oxypurinol + Omega hydroxy dodecanoate (n-C12:0) -> Hydrogen peroxide + Omega hydroxy dodecanoate (n-C12:0) in the cytoplasm. Fatty alcohol oxidase (dodecanoate), encoded by COBRAProtein946.

Genes: COBRAProtein948, COBRAProtein949, COBRAProtein947, COBRAProtein950, COBRAProtein940, COBRAProtein945, COBRAProtein263, COBRAProtein946

Subsystem: Dicarboxylic acid biosynthesis (C12DCA)